One subsystem of iMM1415 (pascalaldo/bigg_models_data), a genome-scale metabolic model of Mus musculus: 10 reactions and 6 genes.

1. Glutamine phosphoribosyldiphosphate amidotransferase, EC 2.4.2.14
   H2O + 5-Phospho-alpha-D-ribose 1-diphosphate + L-Glutamine => 5-Phospho-beta-D-ribosylamine + Diphosphate + L-Glutamate  (cytosol)
   Genes: Ppat

2. Phosphoribosylglycinamide synthase, EC 6.3.4.13
   Glycine + ATP C10H12N5O13P3 + 5-Phospho-beta-D-ribosylamine <=> N1-(5-Phospho-D-ribosyl)glycinamide + ADP C10H12N5O10P2 + Phosphate + H+  (cytosol)
   Genes: (Gart) or (Gart)

3. Phosphoribosylglycinamide formyltransferase, EC 2.1.2.2
   10-Formyltetrahydrofolate + N1-(5-Phospho-D-ribosyl)glycinamide <=> 5,6,7,8-Tetrahydrofolate + H+ + N2-Formyl-N1-(5-phospho-D-ribosyl)glycinamide  (cytosol)
   Genes: (Gart) or (Gart)

4. Phosphoribosylformylglycinamidine synthase, EC 6.3.5.3
   H2O + N2-Formyl-N1-(5-phospho-D-ribosyl)glycinamide + ATP C10H12N5O13P3 + L-Glutamine => 2-(Formamido)-N1-(5-phospho-D-ribosyl)acetamidine + L-Glutamate + Phosphate + H+ + ADP C10H12N5O10P2  (cytosol)
   Genes: Pfas

5. Phosphoribosylaminoimidazole synthase, EC 6.3.3.1
   2-(Formamido)-N1-(5-phospho-D-ribosyl)acetamidine + ATP C10H12N5O13P3 => 5-amino-1-(5-phospho-D-ribosyl)imidazole + ADP C10H12N5O10P2 + Phosphate + 2 H+  (cytosol)
   Genes: (Gart) or (Gart)

6. Phosphoribosylaminoimidazole carboxylase, EC 4.1.1.21
   5-amino-1-(5-phospho-D-ribosyl)imidazole + CO2 <=> H+ + 5-amino-1-(5-phospho-D-ribosyl)imidazole-4-carboxylate  (cytosol)
   Genes: Paics

7. PRASCS
   L-Aspartate + ATP C10H12N5O13P3 + 5-amino-1-(5-phospho-D-ribosyl)imidazole-4-carboxylate <=> (S)-2-[5-Amino-1-(5-phospho-D-ribosyl)imidazole-4-carboxamido]succinate + ADP C10H12N5O10P2 + Phosphate + H+  (cytosol)
   Genes: Paics

8. ADSL2
   (S)-2-[5-Amino-1-(5-phospho-D-ribosyl)imidazole-4-carboxamido]succinate => Fumarate + 5-Amino-1-(5-Phospho-D-ribosyl)imidazole-4-carboxamide  (cytosol)
   Genes: (Adsl) or (Adsl)

9. Phosphoribosylaminoimidazolecarboxamide formyltransferase, EC 2.1.2.3
   10-Formyltetrahydrofolate + 5-Amino-1-(5-Phospho-D-ribosyl)imidazole-4-carboxamide <=> 5,6,7,8-Tetrahydrofolate + 5-Formamido-1-(5-phospho-D-ribosyl)imidazole-4-carboxamide  (cytosol)
   Genes: Atic

10. IMP cyclohydrolase, EC 2.1.2.3, 3.5.4.10
   H2O + IMP C10H11N4O8P <=> 5-Formamido-1-(5-phospho-D-ribosyl)imidazole-4-carboxamide  (cytosol)
   Genes: Atic

Genes: Adsl, Atic, Paics, Gart, Ppat, Pfas

Subsystem: IMP Biosynthesis